One subsystem of Lactobacillus acetotolerans strain UBA4946 (Tjmoutinho/Lactobacillus), a genome-scale metabolic model of Lactobacillus acetotolerans: 25 reactions and 5 genes.
The model file names no subsystems; reactions are grouped by the subsystem or pathway that their identifiers have in BiGG, VMH, KEGG or MetaCyc, so a group may be only a fragment of its pathway.

1. Dodecanoyl-[acyl-carrier protein]:malonyl-CoA C-acyltransferase(decarboxylating, oxoacyl- and enoyl-reducing), EC 1.3.1.9, 2.3.1.86
   NADH + 2 H+ + (2E)-Dodecenoyl-[acp] -> NAD + Dodecanoyl-ACP  (cytosol)
   Genes: 1600_._15_._peg_._1225

2. dodecanoyl-[acyl-carrier-protein]:malonyl-[acyl-carrier-protein] C-acyltransferase (decarboxylating), EC 2.3.1.179, 2.3.1.180, 2.3.1.41
   Dodecanoyl-ACP + Malonyl-acyl-carrierprotein- -> CO2 + 3-oxotetradecanoyl-acp + ACP  (cytosol)
   Genes: 1600_._15_._peg_._239 and 1600_._15_._peg_._243

3. (3R)-3-Hydroxytetradecanoyl-[acyl-carrier-protein]:NADP+ oxidoreductase, EC 1.1.1.100, 2.3.1.85, 2.3.1.86
   NADP + HMA <-> NADPH + 3-oxotetradecanoyl-acp  (cytosol)
   Genes: 1600_._15_._peg_._1344

4. [Acyl-carrier-protein] acetyltransferase
   CoA + H+ + hexadecanoyl-acp <-> Palmitoyl-CoA + ACP  (cytosol)
   Genes: 1600_._15_._peg_._241

5. Malonyl-CoA:[acyl-carrier-protein] S-malonyltransferase, EC 2.3.1.39, 2.3.1.85, 2.3.1.86
   H+ + Malonyl-CoA + ACP <-> CoA + Malonyl-acyl-carrierprotein-  (cytosol)
   Genes: 1600_._15_._peg_._241

6. butyryl-[acyl-carrier protein]:malonyl-[acyl-carrier-protein] C-acyltransferase (decarboxylating), EC 2.3.1.179, 2.3.1.180, 2.3.1.41
   Butyryl-ACP + Malonyl-acyl-carrierprotein- -> CO2 + 3-Oxohexanoyl-[acp] + ACP  (cytosol)
   Genes: 1600_._15_._peg_._239 and 1600_._15_._peg_._243

7. (3R)-3-Hydroxyhexanoyl-[acyl-carrier-protein]:NADP+ oxidoreductase, EC 1.1.1.100, 2.3.1.85, 2.3.1.86
   NADP + D-3-Hydroxyhexanoyl-[acp] <-> NADPH + 3-Oxohexanoyl-[acp]  (cytosol)
   Genes: 1600_._15_._peg_._1344

8. acetyl-CoA:[acyl-carrier-protein] S-acetyltransferase, EC 2.3.1.179, 2.3.1.180, 2.3.1.38
   Acetyl-CoA + ACP <-> CoA + Acetyl-ACP  (cytosol)
   Genes: 1600_._15_._peg_._239 and 1600_._15_._peg_._243

9. Acyl-[acyl-carrier-protein]:malonyl-[acyl-carrier-protein] C-acyltransferase (decarboxylating), EC 2.3.1.179, 2.3.1.180, 2.3.1.41
   Malonyl-acyl-carrierprotein- + Acetyl-ACP -> CO2 + Acetoacetyl-ACP + ACP  (cytosol)
   Genes: 1600_._15_._peg_._239 and 1600_._15_._peg_._243

10. (3R)-3-Hydroxybutanoyl-[acyl-carrier protein]:NADP+ oxidoreductase, EC 1.1.1.100, 2.3.1.85, 2.3.1.86
   NADP + (R)-3-Hydroxybutanoyl-[acyl-carrier protein] <-> NADPH + Acetoacetyl-ACP  (cytosol)
   Genes: 1600_._15_._peg_._1344

11. hexanoyl-[acyl-carrier protein]:malonyl-[acyl-carrier-protein] C-acyltransferase (decarboxylating), EC 2.3.1.179, 2.3.1.180, 2.3.1.41
   H+ + Hexanoyl-ACP + Malonyl-acyl-carrierprotein- -> CO2 + 3-oxooctanoyl-acp + ACP  (cytosol)
   Genes: 1600_._15_._peg_._239 and 1600_._15_._peg_._243

12. (3R)-3-Hydroxyoctanoyl-[acyl-carrier-protein]:NADP+ oxidoreductase, EC 1.1.1.100, 2.3.1.85, 2.3.1.86
   NADP + (R)-3-Hydroxyoctanoyl-[acyl-carrier protein] <-> NADPH + H+ + 3-oxooctanoyl-acp  (cytosol)
   Genes: 1600_._15_._peg_._1344

13. Decanoyl-[acyl-carrier protein]:malonyl-[acyl-carrier-protein] C-acyltransferase (decarboxylating), EC 2.3.1.179, 2.3.1.180, 2.3.1.41
   Decanoyl-ACP + Malonyl-acyl-carrierprotein- -> CO2 + 3-oxododecanoyl-acp + ACP  (cytosol)
   Genes: 1600_._15_._peg_._239 and 1600_._15_._peg_._243

14. (3R)-3-Hydroxydodecanoyl-[acyl-carrier-protein]:NADP+ oxidoreductase, EC 1.1.1.100, 2.3.1.85, 2.3.1.86
   NADP + D-3-Hydroxydodecanoyl-[acp] <-> NADPH + 3-oxododecanoyl-acp  (cytosol)
   Genes: 1600_._15_._peg_._1344

15. Tetradecanoyl-[acyl-carrier protein]:malonyl-[acyl-carrier-protein] C-acyltransferase (decarboxylating), EC 2.3.1.179, 2.3.1.180, 2.3.1.41
   Myristoyl-ACP + Malonyl-acyl-carrierprotein- -> CO2 + 3-oxohexadecanoyl-acp + ACP  (cytosol)
   Genes: 1600_._15_._peg_._239 and 1600_._15_._peg_._243

16. (3R)-3-Hydroxypalmitoyl-[acyl-carrier-protein]:NADP+ oxidoreductase, EC 1.1.1.100, 2.3.1.85, 2.3.1.86
   NADP + R-3-hydroxypalmitoyl-acyl-carrierprotein- <-> NADPH + 3-oxohexadecanoyl-acp  (cytosol)
   Genes: 1600_._15_._peg_._1344

17. Octanoyl-[acyl-carrier protein]:malonyl-[acyl-carrier-protein] C-acyltransferase (decarboxylating), EC 2.3.1.179, 2.3.1.180, 2.3.1.41
   Octanoyl-ACP + Malonyl-acyl-carrierprotein- -> CO2 + 3-oxodecanoyl-acp + ACP  (cytosol)
   Genes: 1600_._15_._peg_._239 and 1600_._15_._peg_._243

18. (3R)-3-Hydroxydecanoyl-[acyl-carrier-protein]:NADP+ oxidoreductase, EC 1.1.1.100, 2.3.1.85, 2.3.1.86
   NADP + (R)-3-Hydroxydecanoyl-[acyl-carrier protein] <-> NADPH + H+ + 3-oxodecanoyl-acp  (cytosol)
   Genes: 1600_._15_._peg_._1344

19. Decanoyl-[acyl-carrier protein]:malonyl-CoA C-acyltransferase(decarboxylating, oxoacyl- and enoyl-reducing), EC 1.3.1.9, 2.3.1.86
   NADH + 2 H+ + (2E)-Decenoyl-[acp] -> NAD + Decanoyl-ACP  (cytosol)
   Genes: 1600_._15_._peg_._1225

20. Butyryl-[acyl-carrier protein]:malonyl-CoA C-acyltransferase(decarboxylating, oxoacyl- and enoyl-reducing), EC 1.3.1.9, 2.3.1.86
   NADH + 2 H+ + But-2-enoyl-[acyl-carrier protein] -> NAD + Butyryl-ACP  (cytosol)
   Genes: 1600_._15_._peg_._1225

21. rxn07579, EC 1.3.1.-, 1.3.1.9
   NADH + H+ + (2E)-Octadecenoyl-[acp] <-> NAD + Stearoyl-[acyl-carrier protein]  (cytosol)
   Genes: 1600_._15_._peg_._1225

22. Octanoyl-[acyl-carrier protein]:malonyl-CoA C-acyltransferase(decarboxylating, oxoacyl- and enoyl-reducing), EC 1.3.1.9, 2.3.1.86
   NADH + H+ + (2E)-Octenoyl-[acp] -> NAD + Octanoyl-ACP  (cytosol)
   Genes: 1600_._15_._peg_._1225

23. Hexadecanoyl-[acyl-carrier protein]:malonyl-CoA C-acyltransferase(decarboxylating, oxoacyl- and enoyl-reducing), EC 1.3.1.9, 2.3.1.86
   NADH + H+ + (2E)-Hexadecenoyl-[acp] -> NAD + hexadecanoyl-acp  (cytosol)
   Genes: 1600_._15_._peg_._1225

24. Tetradecanoyl-[acyl-carrier protein]:malonyl-CoA C-acyltransferase(decarboxylating, oxoacyl- and enoyl-reducing), EC 1.3.1.9, 2.3.1.86
   NADH + 2 H+ + (2E)-Tetradecenoyl-[acp] -> NAD + Myristoyl-ACP  (cytosol)
   Genes: 1600_._15_._peg_._1225

25. Hexanoyl-[acyl-carrier protein]:malonyl-CoA C-acyltransferase(decarboxylating, oxoacyl- and enoyl-reducing), EC 1.3.1.9, 2.3.1.86
   NADH + H+ + (2E)-Hexenoyl-[acp] -> NAD + Hexanoyl-ACP  (cytosol)
   Genes: 1600_._15_._peg_._1225

Genes: 1600_._15_._peg_._239, 1600_._15_._peg_._243, 1600_._15_._peg_._1225, 1600_._15_._peg_._241, 1600_._15_._peg_._1344

Subsystem: Fatty acid biosynthesis